Histidine metabolism in Saccharomyces cerevisiae S288C
Subsystem of Model Exported from COBRA Toolbox (hongzhonglu/yeast_GEM_multi_omics_analysis), a genome-scale metabolic model of Saccharomyces cerevisiae S288C. It holds 11 reactions and 8 genes.

1. ATP phosphoribosyltransferase
   ATP + PRPP -> 5-phosphoribosyl-ATP + diphosphate  (cytoplasm)
   Genes: HIS1

2. phosphoribosyl-ATP pyrophosphatase
   5-phosphoribosyl-ATP + H2O -> 1-(5-phosphoribosyl)-5'-AMP + diphosphate + H+  (cytoplasm)
   Genes: HIS4

3. phosphoribosyl-AMP cyclohydrolase
   1-(5-phosphoribosyl)-5'-AMP + H2O -> 1-(5-phospho-D-ribosyl)-5-[(5-phospho-D-ribosylamino)methylideneamino]imidazole-4-carboxamide  (cytoplasm)
   Genes: HIS4

4. 1-(5-phosphoribosyl)-5-[(5-phosphoribosylamino)methylideneamino)imidazole-4-carboxamide isomerase
   1-(5-phospho-D-ribosyl)-5-[(5-phospho-D-ribosylamino)methylideneamino]imidazole-4-carboxamide -> 5-[(5-phospho-1-deoxy-D-ribulos-1-ylamino)methylideneamino]-1-(5-phospho-D-ribosyl)imidazole-4-carboxamide  (cytoplasm)
   Genes: HIS6

5. Imidazole-glycerol-3-phosphate synthase
   5-[(5-phospho-1-deoxy-D-ribulos-1-ylamino)methylideneamino]-1-(5-phospho-D-ribosyl)imidazole-4-carboxamide + L-glutamine -> AICAR + D-erythro-1-(imidazol-4-yl)glycerol 3-phosphate + H+ + L-glutamate  (cytoplasm)
   Genes: HIS7

6. imidazoleglycerol-phosphate dehydratase
   D-erythro-1-(imidazol-4-yl)glycerol 3-phosphate -> 3-(imidazol-4-yl)-2-oxopropyl dihydrogen phosphate + H2O  (cytoplasm)
   Genes: HIS3

7. histidinol-phosphate transaminase
   3-(imidazol-4-yl)-2-oxopropyl dihydrogen phosphate + L-glutamate -> 2-oxoglutarate + L-histidinol phosphate  (cytoplasm)
   Genes: HIS5

8. histidinol-phosphatase
   H2O + L-histidinol phosphate -> L-histidinol + phosphate  (cytoplasm)
   Genes: HIS2

9. histidinol dehydrogenase
   H2O + L-histidinol + 2 NAD -> 3 H+ + L-histidine + 2 NADH  (cytoplasm)
   Genes: HIS4

10. hnRNP arginine N-methyltransferase
   L-histidine + S-adenosyl-L-methionine -> H+ + N(pros)-methyl-L-histidine + S-adenosyl-L-homocysteine  (cytoplasm)
   Genes: HMT1
   Note: MetaNetX ID curated (PR #220)

11. raffinose invertase
   H2O + raffinose -> D-fructose + melibiose  (cytoplasm)
   Note: model.S(612,2007) curated (PR #222)

Genes: HIS6, HIS1, HIS4, HIS2, HIS5, HMT1, HIS7, HIS3